Aminosugar metabolism in Streptococcus agalactiae MRI Z1 219
Subsystem of AGORA2 Streptococcus agalactiae MRI Z1 219, a genome-scale metabolic model of Streptococcus agalactiae MRI Z1 219, version 2.01. It holds 17 reactions and 23 genes.

reaction | equation | compartment | EC | gene rule | PMID
AHEXASE3: Hexosaminidase | N,N-diacetylchitobiose + Water <=> 2 N-acetyl-D-glucosamine | cytosol | 3.2.1.52 | SAG0167_RS118180 | -
ACGAMK: N-Acetylglucosamine Kinase | N-acetyl-D-glucosamine + ATP => N-acetyl-D-glucosamine 6-phosphate(2-) + ADP + proton | cytosol | 2.7.1.59 | - | -
AGDC: N-Acetylglucosamine-6-Phosphate Deacetylase | N-acetyl-D-glucosamine 6-phosphate(2-) + Water => Acetate + D-Glucosamine 6-phosphate | cytosol | 3.5.1.25 | nagA or SAG0167_RS116465 | -
G6PDA: Glucosamine-6-Phosphate Deaminase | D-Glucosamine 6-phosphate + Water => D-Fructose 6-phosphate + Ammonium | cytosol | 3.5.99.6 | SAG0167_RS118620 or WP_001263956.1 | -
GF6PTA: Glutamine-Fructose-6-Phosphate Transaminase | D-Fructose 6-phosphate + L-glutamine => D-Glucosamine 6-phosphate + L-glutamate | cytosol | 2.6.1.16 | 1154882.3.1688.peg | -
AMANAPEr: N-acetylmannosamine 6-phosphate epimerase | N-acetyl-D-mannosamine 6-phosphate(2-) <=> N-acetyl-D-glucosamine 6-phosphate(2-) | cytosol | 5.1.3.9 | QOR44_RS00335 or SAG0167_RS116835 | -
G4E: UDPglucosamine 4-epimerase | UDP-glucosamine <=> UDP-galactosamine | cytosol | - | SAG0167_RS116085 or SAG0167_RS114535 | -
UAGDP: UDP-N-Acetylglucosamine Diphosphorylase | N-Acetyl-D-glucosamine 1-phosphate + proton + UTP => Diphosphate + UDP-N-acetyl-alpha-D-glucosamine(2-) | cytosol | 2.7.7.23 | 1154882.3.64_5_4.peg | -
UAG2E: UDP-N-acetylglucosamine 2-epimerase | UDP-N-acetyl-alpha-D-glucosamine(2-) <=> UDP-N-acetyl-D-mannosamine | cytosol | 5.1.3.14 | SAG0167_RS120725 or WP_000717641.1 | -
UACMAMAT: beta-1,4-N-acetylmannosaminyltransferase | UDP-N-acetyl-D-mannosamine + Undecaprenyl diphospho N-acetyl-glucosamine <=> N-Acetyl-beta-D-mannosaminyl-1,4-N-acetyl-D- glucosaminyldiphosphoundecaprenol + proton + UDP | cytosol | 2.4.1.187 | - | -
UAG2EMA: UDP-N-acetyl-D-glucosamine 2-epimerase (Hydrolysis) | Water + UDP-N-acetyl-alpha-D-glucosamine(2-) <=> N-acetyl-D-mannosamine + proton + UDP | cytosol | 3.2.1.183, 5.1.3.14, 5.1.3.7 | SAG0167_RS120725 or WP_000717641.1 | -
ACNAMS: N-acetylneuraminate synthase | N-acetyl-D-mannosamine + Water + Phosphoenolpyruvate => N-acetylneuraminate + hydrogenphosphate | cytosol | 2.5.1.56, 4.1.3.19 | SAG0167_RS120720 or WP_000262516.1 | -
ACNML: N-Acetylneuraminate lyase | N-acetylneuraminate => N-acetyl-D-mannosamine + Pyruvate | cytosol | 4.1.3.3 | (SAG0167_RS116865 or WP_000654092.1) or (WP_000654092.1 or SAG0167_RS116865) | -
AMANK: N-Acetyl-D-Mannosamine Kinase | N-acetyl-D-mannosamine + ATP => N-acetyl-D-mannosamine 6-phosphate(2-) + ADP + proton | cytosol | 2.7.1.60 | SAG0167_RS116870 | -
CMPSAS: CMP Sialic Acid Synthase | N-acetylneuraminate + CTP => CMP-N-acetyl-beta-neuraminate(2-) + Diphosphate | cytosol | 2.7.7.43 | SAG0167_RS120735 | -
UAG4E: UDP-N-Acetylglucosamine 4-Epimerase | UDP-N-acetyl-alpha-D-glucosamine(2-) <=> UDP-N-acetyl-D-galactosamine(2-) | cytosol | 5.1.3.7 | SAG0167_RS114535 or SAG0167_RS116085 | -
UAGCVT_r: UDP-N-acetylglucosamine 1-carboxyvinyltransferase (EC 2.5.1.7) | Phosphoenolpyruvate + UDP-N-acetyl-alpha-D-glucosamine(2-) <=> hydrogenphosphate + UDP-N-acetyl-3-O-(1-carboxyvinyl)-D-glucosamine | cytosol | 2.5.1.7 | SAG0167_RS118820 or WP_001226242.1 or murA or SAG0167_RS112770 | -